Alanine and Aspartate Metabolism in Prevotella intermedia ATCC 25611 DSM 20706
Subsystem of EMBL GEMs Prevotella intermedia ATCC 25611 DSM 20706, a genome-scale metabolic model of Prevotella intermedia ATCC 25611 DSM 20706. It holds 6 reactions and 6 genes.
The model file names no subsystems; reactions are grouped by the subsystem or pathway that their identifiers have in BiGG, VMH, KEGG or MetaCyc, so a group may be only a fragment of its pathway.

reaction | equation | compartment | EC | gene rule | PMID
Alanine racemase | L-Alanine ⇌ D-Alanine | cytosol | 5.1.1.1 | BWX39_RS03265 [WP_028904935_1] | -
L-asparaginase | L-Asparagine + H2O → L-Aspartate + Ammonium | periplasm | 3.5.1.38 | BWX39_RS06765 [WP_028905021_1] or ansB [WP_028906306_1] | -
E L-alanine-alpha-keto acid aminotransferase | L-Alanine + Oxaloacetate ⇌ L-Aspartate + Pyruvate | cytosol | 2.6.1.12 | WP_036860536.1 | -
Asparagine synthase (glutamine-hydrolysing) | L-Aspartate + ATP + L-Glutamine + H2O → AMP + L-Asparagine + L-Glutamate + H+ + Diphosphate | cytosol | 6.3.5.4 | BWX39_RS06780 [WP_028905024_1] | -
L-asparaginase | L-Asparagine + H2O → L-Aspartate + Ammonium | cytosol | 3.5.1.38 | BWX39_RS06765 [WP_028905021_1] or ansB [WP_028906306_1] | -
L-aspartase | L-Aspartate → Fumarate + Ammonium | cytosol | 4.3.1.1 | BWX39_RS02590 [WP_028906304_1] | -